KBase model GCF_000953475.1: Transport
Organism: Methylacidiphilum fumariolicum SolV
36 reactions and 16 genes.
The model file names no subsystems; reactions are grouped by the subsystem or pathway that their identifiers have in BiGG, VMH, KEGG or MetaCyc, so a group may be only a fragment of its pathway.

1. Lead (Pb+2) ABC transporter
   H2O [cytosol] + ATP [cytosol] + Pb [cytosol] → ADP [cytosol] + Phosphate [cytosol] + H+ [cytosol] + Pb [extracellular space]
   Genes: MFUMSOLV_RS04495

2. oligopeptide-transporting ATPase, EC 3.6.3.23, 3.A.1.5.-
   H2O [cytosol] + ATP [cytosol] + L-alanylglycine [extracellular space] → ADP [cytosol] + Phosphate [cytosol] + H+ [cytosol] + L-alanylglycine [cytosol]
   Genes: MFUMSOLV_RS00355 or (MFUMSOLV_RS00485 and MFUMSOLV_RS07305)

3. Dipeptide transport via ABC system (ala-thr), EC 3.A.1.5.-
   H2O [cytosol] + ATP [cytosol] + ala-L-Thr-L [extracellular space] → ADP [cytosol] + Phosphate [cytosol] + H+ [cytosol] + ala-L-Thr-L [cytosol]
   Genes: MFUMSOLV_RS00355 or (MFUMSOLV_RS00485 and MFUMSOLV_RS07305)

4. Dipeptide transport via ABC system (ala-glu), EC 3.A.1.5.-
   H2O [cytosol] + ATP [cytosol] + ala-L-glu-L [extracellular space] → ADP [cytosol] + Phosphate [cytosol] + H+ [cytosol] + ala-L-glu-L [cytosol]
   Genes: MFUMSOLV_RS00355 or (MFUMSOLV_RS00485 and MFUMSOLV_RS07305)

5. salicin transport via PEP:Pyr PTS
   Phosphoenolpyruvate [cytosol] + Salicin [extracellular space] ⇌ Pyruvate [cytosol] + Salicin-6P [cytosol]
   Genes: MFUMSOLV_RS02135

6. oligopeptide-transporting ATPase, EC 3.6.3.23, 3.A.1.5.-
   H2O [cytosol] + ATP [cytosol] + Cys-Gly [extracellular space] → ADP [cytosol] + Phosphate [cytosol] + H+ [cytosol] + Cys-Gly [cytosol]
   Genes: MFUMSOLV_RS00355 or (MFUMSOLV_RS00485 and MFUMSOLV_RS07305)

7. Ammonia transport via diffusion
   NH3 [extracellular space] ⇌ NH3 [cytosol]
   Genes: MFUMSOLV_RS07080 and MFUMSOLV_RS07095

8. oligopeptide-transporting ATPase, EC 3.6.3.23, 3.A.1.5.-
   H2O [cytosol] + ATP [cytosol] + Gly-Met [extracellular space] → ADP [cytosol] + Phosphate [cytosol] + H+ [cytosol] + Gly-Met [cytosol]
   Genes: MFUMSOLV_RS00355 or (MFUMSOLV_RS00485 and MFUMSOLV_RS07305)

9. cytochrome oxidase bo3 (ubiquinol-8: 2.5 protons)
   0.5 O2 [cytosol] + 2.5 H+ [cytosol] + Ubiquinol-8 [cytosol] → H2O [cytosol] + 2.5 H+ [extracellular space] + Ubiquinone-8 [cytosol]
   Genes: MFUMSOLV_RS03535

10. oligopeptide-transporting ATPase, EC 3.6.3.23, 3.A.1.5.-
   H2O [cytosol] + ATP [cytosol] + ala-L-asp-L [extracellular space] → ADP [cytosol] + Phosphate [cytosol] + H+ [cytosol] + ala-L-asp-L [cytosol]
   Genes: MFUMSOLV_RS00355 or (MFUMSOLV_RS00485 and MFUMSOLV_RS07305)

11. Gly-Phe ABC transporters, EC 3.A.1.5.-
   H2O [cytosol] + ATP [cytosol] + Gly-Phe [extracellular space] → ADP [cytosol] + Phosphate [cytosol] + H+ [cytosol] + Gly-Phe [cytosol]
   Genes: MFUMSOLV_RS00355 or (MFUMSOLV_RS00485 and MFUMSOLV_RS07305)

12. Gly-Cys ABC transporters, EC 3.A.1.5.-
   H2O [cytosol] + ATP [cytosol] + Gly-Cys [extracellular space] → ADP [cytosol] + Phosphate [cytosol] + H+ [cytosol] + Gly-Cys [cytosol]
   Genes: MFUMSOLV_RS00355 or (MFUMSOLV_RS00485 and MFUMSOLV_RS07305)

13. oligopeptide-transporting ATPase, EC 3.6.3.23, 3.A.1.5.-
   H2O [cytosol] + ATP [cytosol] + Gly-Gln [extracellular space] → ADP [cytosol] + Phosphate [cytosol] + H+ [cytosol] + Gly-Gln [cytosol]
   Genes: MFUMSOLV_RS00355 or (MFUMSOLV_RS00485 and MFUMSOLV_RS07305)

14. ATP phosphohydrolase (vitamin B12-importing), EC 3.6.3.33
   H2O [cytosol] + ATP [cytosol] + Vitamin B12r [extracellular space] → ADP [cytosol] + Phosphate [cytosol] + H+ [cytosol] + Vitamin B12r [cytosol]
   Genes: MFUMSOLV_RS00740

15. Mg2+-importing ATPase, EC 3.6.3.2, 7.2.2.m
   H2O [cytosol] + ATP [cytosol] + Mg [extracellular space] → ADP [cytosol] + Phosphate [cytosol] + H+ [cytosol] + Mg [cytosol]

16. Gly-Try ABC transporters, EC 3.A.1.5.-
   H2O [cytosol] + ATP [cytosol] + Gly-Tyr [extracellular space] → ADP [cytosol] + Phosphate [cytosol] + H+ [cytosol] + Gly-Tyr [cytosol]
   Genes: MFUMSOLV_RS00355 or (MFUMSOLV_RS00485 and MFUMSOLV_RS07305)

17. Proton sodium antiport
   H+ [cytosol] + Na+ [extracellular space] ⇌ H+ [extracellular space] + Na+ [cytosol]
   Genes: (MFUMSOLV_RS09495 and MFUMSOLV_RS05375) or (MFUMSOLV_RS09495 and MFUMSOLV_RS05375)

18. oligopeptide-transporting ATPase, EC 3.6.3.23, 3.A.1.5.-
   H2O [cytosol] + ATP [cytosol] + Ala-Leu [extracellular space] → ADP [cytosol] + Phosphate [cytosol] + H+ [cytosol] + Ala-Leu [cytosol]
   Genes: MFUMSOLV_RS00355 or (MFUMSOLV_RS00485 and MFUMSOLV_RS07305)

19. oligopeptide-transporting ATPase, EC 3.6.3.23
   H2O [cytosol] + ATP [cytosol] + gly-asp-L [extracellular space] → ADP [cytosol] + Phosphate [cytosol] + H+ [cytosol] + gly-asp-L [cytosol]
   Genes: MFUMSOLV_RS00355 or (MFUMSOLV_RS00485 and MFUMSOLV_RS07305)

20. Dipeptide transport via ABC system (gly-pro-L), EC 3.A.1.5.-
   H2O [cytosol] + ATP [cytosol] + gly-pro-L [extracellular space] → ADP [cytosol] + Phosphate [cytosol] + H+ [cytosol] + gly-pro-L [cytosol]
   Genes: MFUMSOLV_RS00355 or (MFUMSOLV_RS00485 and MFUMSOLV_RS07305)

21. sulfate transport in via proton symport, EC 2.A.53.-.-
   Sulfate [extracellular space] + H+ [extracellular space] ⇌ Sulfate [cytosol] + H+ [cytosol]
   Genes: MFUMSOLV_RS04165

22. cytochrome-c oxidase (H+/e- = 2), EC 1.9.3.1
   0.5 O2 [cytosol] + 6 H+ [cytosol] + 2 Cytochrome c2+ [cytosol] ⇌ H2O [cytosol] + 4 H+ [extracellular space] + 2 Cytochrome c3+ [cytosol]
   Genes: MFUMSOLV_RS06725 and MFUMSOLV_RS11170 and MFUMSOLV_RS02990 and MFUMSOLV_RS11165

23. Gly-Leu ABC transporters, EC 3.A.1.5.-
   H2O [cytosol] + ATP [cytosol] + Gly-Leu [extracellular space] → ADP [cytosol] + Phosphate [cytosol] + H+ [cytosol] + Gly-Leu [cytosol]
   Genes: MFUMSOLV_RS00355 or (MFUMSOLV_RS00485 and MFUMSOLV_RS07305)

24. O2 transport via diffusion
   O2 [extracellular space] ⇌ O2 [cytosol]

25. Vitamin ABC transport
   H2O [cytosol] + ATP [cytosol] + Vitamin B12 [extracellular space] → ADP [cytosol] + Phosphate [cytosol] + H+ [cytosol] + Vitamin B12 [cytosol]
   Genes: MFUMSOLV_RS00740

26. Dipeptide transport via ABC system (gly-glu)
   H2O [cytosol] + ATP [cytosol] + gly-glu-L [extracellular space] → ADP [cytosol] + Phosphate [cytosol] + H+ [cytosol] + gly-glu-L [cytosol]
   Genes: MFUMSOLV_RS00355 or (MFUMSOLV_RS00485 and MFUMSOLV_RS07305)

27. oligopeptide-transporting ATPase, EC 3.6.3.23, 3.A.1.5.-
   H2O [cytosol] + ATP [cytosol] + Ala-Gln [extracellular space] → ADP [cytosol] + Phosphate [cytosol] + H+ [cytosol] + Ala-Gln [cytosol]
   Genes: MFUMSOLV_RS00355 or (MFUMSOLV_RS00485 and MFUMSOLV_RS07305)

28. Dipeptide transport via ABC system (met-ala), EC 3.A.1.5.-
   H2O [cytosol] + ATP [cytosol] + met-L-ala-L [extracellular space] → ADP [cytosol] + Phosphate [cytosol] + H+ [cytosol] + met-L-ala-L [cytosol]
   Genes: MFUMSOLV_RS00355 or (MFUMSOLV_RS00485 and MFUMSOLV_RS07305)

29. Dipeptide transport via ABC system (gly-asn), EC 3.A.1.5.-
   H2O [cytosol] + ATP [cytosol] + gly-asn-L [extracellular space] → ADP [cytosol] + Phosphate [cytosol] + H+ [cytosol] + gly-asn-L [cytosol]
   Genes: MFUMSOLV_RS00355 or (MFUMSOLV_RS00485 and MFUMSOLV_RS07305)

30. oligopeptide-transporting ATPase, EC 3.6.3.23, 3.A.1.5.-
   H2O [cytosol] + ATP [cytosol] + Ala-His [extracellular space] → ADP [cytosol] + Phosphate [cytosol] + H+ [cytosol] + Ala-His [cytosol]
   Genes: MFUMSOLV_RS00355 or (MFUMSOLV_RS00485 and MFUMSOLV_RS07305)

31. CO2 transporter via diffusion
   CO2 [extracellular space] ⇌ CO2 [cytosol]

32. chlorideion transport out via diffusion
   Cl- [extracellular space] → Cl- [cytosol]

33. transport of 4-hydroxybenzyl alcohol [extraorganism-cytosol](passive)
   4-Hydroxy-benzylalcohol [cytosol] → 4-Hydroxy-benzylalcohol [extracellular space]

34. cobalt transport in/out via permease (no H+)
   Co2+ [extracellular space] → Co2+ [cytosol]

35. Copper transport via ABC system
   H2O [cytosol] + ATP [cytosol] + Cu2+ [extracellular space] → ADP [cytosol] + Phosphate [cytosol] + Cu2+ [cytosol] + H+ [cytosol]
   Genes: MFUMSOLV_RS04495

36. Copper-transporting ATPase, EC 3.6.3.-, 3.6.3.4, 3.A.3.-.-
   H2O [cytosol] + ATP [cytosol] + Cu2+ [cytosol] → ADP [cytosol] + Phosphate [cytosol] + Cu2+ [extracellular space] + H+ [cytosol]
   Genes: MFUMSOLV_RS04495